Cardiolipin Biosynthesis CL(i-14:0/17:0/i-22:0/i-22:0) (SMP0691295)

Organism: Rattus norvegicus
Category: Metabolite Pathway / Metabolic
Propagated by homology from SMP0237586

Description
Cardiolipin (CL) is an important component of the inner mitochondrial membrane where it constitutes about 20% of the total lipid composition. It is essential for the optimal function of numerous enzymes that are involved in mitochondrial energy metabolism (Wikipedia). Cardiolipin biosynthesis occurs mainly in the mitochondria, but there also exists an alternative synthesis route for CDP-diacylglycerol that takes place in the endoplasmic reticulum. This second route may supplement this pathway. All membrane-localized enzymes are coloured dark green in the image. First, dihydroxyacetone phosphate (or glycerone phosphate) from glycolysis is used by the cytosolic enzyme glycerol-3-phosphate dehydrogenase [NAD(+)] to synthesize sn-glycerol 3-phosphate. Second, the mitochondrial outer membrane enzyme glycerol-3-phosphate acyltransferase esterifies an acyl-group to the sn-1 position of sn-glycerol 3-phosphate to form 1-acyl-sn-glycerol 3-phosphate (lysophosphatidic acid or LPA). Third, the enzyme 1-acyl-sn-glycerol-3-phosphate acyltransferase converts LPA into phosphatidic acid (PA or 1,2-diacyl-sn-glycerol 3-phosphate) by esterifying an acyl-group to the sn-2 position of the glycerol backbone. PA is then transferred to the inner mitochondrial membrane to continue cardiolipin synthesis. Fourth, magnesium-dependent phosphatidate cytidylyltransferase catalyzes the conversion of PA into CDP-diacylglycerol. Fifth, CDP-diacylglycerol--glycerol-3-phosphate 3-phosphatidyltransferase synthesizes phosphatidylglycerophosphate (PGP). Sixth, phosphatidylglycerophosphatase and protein-tyrosine phosphatase dephosphorylates PGP to form phosphatidylglycerol (PG). Last, cardiolipin synthase catalyzes the synthesis of cardiolipin by transferring a phosphatidyl group from a second CDP-diacylglycerol to PG. It requires a divalent metal cation cofactor.

References
PMID 15057822, PMID 22673903, PMID 15489334, PMID 15632090